MetaCyc:L-tyrosine biosynthesis II in an organism or community that the file does not name
Subsystem of Model Exported from COBRA Toolbox (emilpaulitz/PCM), a genome-scale metabolic model of an organism or community that the file does not name. It holds 7 reactions and 4 genes.

1. L-arogenate:NADP+ oxidoreductase (R00733), EC 1.3.1.78
   NADP+ + Arogenate + 0.113048 prot_G00244 => NADPH + L-Tyrosine + CO2, carbon dioxide  (chloroplast)
   Genes: ATZin9_1G24460
   Rhea 15417, 15418; KEGG R00733; MetaNetX MNXR106659

2. Chorismate pyruvatemutase (R01715), EC 5.4.99.5
   Chorismate + 2.43541e-05 prot_G00750 => Prephenate  (chloroplast)
   Genes: ATZin9_3G37990
   Rhea 13897, 13898; KEGG R01715; MetaNetX MNXR153200

3. Chorismate pyruvatemutase (reversible) (R01715_REV), EC 5.4.99.5
   Prephenate + 9.46846e-05 prot_G00750 => Chorismate  (chloroplast)
   Genes: ATZin9_3G37990
   Rhea 13897, 13898; KEGG R01715; MetaNetX MNXR153200

4. L-arogenate:2-oxoglutarate aminotransferase (reversible) (R01731_REV), EC 2.6.1.57, 2.6.1.78
   Aspartate + Prephenate + 0.217949 prot_Q9SIE1 => Oxaloacetate + Arogenate  (chloroplast)
   Genes: At2g22250
   Rhea 20445, 20446; KEGG R01731; MetaNetX MNXR147400
   Note: Imported from aragem model, gpr from Uniprot

5. L-arogenate:2-oxoglutarate aminotransferase (R01731), EC 2.6.1.57, 2.6.1.78
   Oxaloacetate + Arogenate + 0.0283333 prot_Q9SIE1 => Aspartate + Prephenate  (chloroplast)
   Genes: At2g22250
   Rhea 20445, 20446; KEGG R01731; MetaNetX MNXR147400
   Note: Imported from aragem model, gpr from Uniprot

6. L-arogenate:2-oxoglutarate aminotransferase (reversible) (R07276_REV), EC 2.6.1.79
   Glutamate + Prephenate + 0.196417 prot_G00485 => alpha-Ketoglutarate, 2-Oxoglutarate + Arogenate  (chloroplast)
   Genes: ATZin9_2G23190
   Rhea 22880, 22881; KEGG R07276; MetaNetX MNXR149850

7. L-arogenate:2-oxoglutarate aminotransferase (R07276), EC 2.6.1.79
   alpha-Ketoglutarate, 2-Oxoglutarate + Arogenate + 0.058925 prot_G00485 => Glutamate + Prephenate  (chloroplast)
   Genes: ATZin9_2G23190
   Rhea 22880, 22881; KEGG R07276; MetaNetX MNXR149850